Pathway: Inositol phosphate metabolism - Cedecea neteri M006
KEGG pathway cem00562
Organism: Cedecea neteri M006 (Prokaryotes > Bacteria > Enterobacteria > Cedecea)
Genes are placed on KEGG's reference pathway by orthology. The organism may not use every step.
Class: Metabolism > Carbohydrate metabolism

Reactions:
- 1D-myo-Inositol 3-phosphate => myo-Inositol. 1D-myo-Inositol 3-phosphate + H2O <=> myo-Inositol + Orthophosphate (R01187, EC 3.1.3.25). Catalysed by myo-inositol-1(or 4)-monophosphatase: LH23_16615, LH23_23270.
- Inositol 1-phosphate => myo-Inositol. Inositol 1-phosphate + H2O <=> myo-Inositol + Orthophosphate (R01185, EC 3.1.3.25). Catalysed by myo-inositol-1(or 4)-monophosphatase: LH23_16615, LH23_23270.
- myo-Inositol <=> 2,4,6/3,5-Pentahydroxycyclohexanone. myo-Inositol + NAD+ <=> 2,4,6/3,5-Pentahydroxycyclohexanone + NADH + H+ (R01183, EC 1.1.1.18). Catalysed by myo-inositol 2-dehydrogenase / D-chiro-inositol 1-dehydrogenase: LH23_02045.
- 2,4,6/3,5-Pentahydroxycyclohexanone <=> 3D-3,5/4-Trihydroxycyclohexane-1,2-dione. 2,4,6/3,5-Pentahydroxycyclohexanone <=> 3D-3,5/4-Trihydroxycyclohexane-1,2-dione + H2O (R02782, EC 4.2.1.44). Catalysed by inosose dehydratase: LH23_02015.
- 3D-3,5/4-Trihydroxycyclohexane-1,2-dione => 5-Deoxy-D-glucuronate. 3D-3,5/4-Trihydroxycyclohexane-1,2-dione + H2O <=> 5-Deoxy-D-glucuronate (R08603, EC 3.7.1.22). Catalysed by 3D-(3,5/4)-trihydroxycyclohexane-1,2-dione acylhydrolase (decyclizing): LH23_02050.
- 5-Deoxy-D-glucuronate <=> 2-Deoxy-5-keto-D-gluconic acid (R08503, EC 5.3.1.30). Catalysed by 5-deoxy-glucuronate isomerase: LH23_02010.
- 2-Deoxy-5-keto-D-gluconic acid => 2-Deoxy-5-keto-D-gluconic acid 6-phosphate. 2-Deoxy-5-keto-D-gluconic acid + ATP <=> 2-Deoxy-5-keto-D-gluconic acid 6-phosphate + ADP (R05661, EC 2.7.1.92). Catalysed by 5-dehydro-2-deoxygluconokinase: LH23_02020.
- 3-Oxopropanoate => Acetyl-CoA. 3-Oxopropanoate + CoA + NAD+ <=> Acetyl-CoA + CO2 + NADH + H+ (R00705, EC 1.2.1.18, 1.2.1.27). Catalysed by malonate-semialdehyde dehydrogenase (acetylating) / methylmalonate-semialdehyde dehydrogenase: LH23_02055.
- 3-Oxopropanoate => Acetyl-CoA. 3-Oxopropanoate + CoA + NADP+ <=> Acetyl-CoA + CO2 + NADPH + H+ (R00706, EC 1.2.1.18). Catalysed by malonate-semialdehyde dehydrogenase (acetylating) / methylmalonate-semialdehyde dehydrogenase: LH23_02055.
- Glycerone phosphate => D-Glyceraldehyde 3-phosphate. D-Glyceraldehyde 3-phosphate <=> Glycerone phosphate (R01015, EC 5.3.1.1). Catalysed by triosephosphate isomerase (TIM): LH23_05720.
- myo-Inositol 4-phosphate => myo-Inositol. myo-Inositol 4-phosphate + H2O <=> myo-Inositol + Orthophosphate (R01186, EC 3.1.3.25). Catalysed by myo-inositol-1(or 4)-monophosphatase: LH23_16615, LH23_23270.
- 1D-chiro-Inositol <=> 1-Keto-D-chiro-inositol. 1D-chiro-Inositol + NAD+ <=> 1-Keto-D-chiro-inositol + NADH + H+ (R09951, EC 1.1.1.369). Catalysed by myo-inositol 2-dehydrogenase / D-chiro-inositol 1-dehydrogenase: LH23_02045.
